One subsystem of Model Exported from COBRA Toolbox (emilpaulitz/PCM), a genome-scale metabolic model of an organism or community that the file does not name: 9 reactions and 16 genes.

- 2-Phosphoglycerate ⇌ H2O, water + Phosphoenolpyruvate in the chloroplast. 2-phospho-D-glycerate hydro-lyase (phosphoenolpyruvate-forming) (EC 4.2.1.11), encoded by ATAre_6_1G65710.
- H2O, water + NADP+ + Glyceraldehyde 3-phosphate → NADPH + 2 H+, proton + 3-Phosphoglycerate in the chloroplast. D-glyceraldehyde 3-phosphate:NADP+ oxidoreductase (EC 1.2.1.9, 1.2.1.90), no gene assigned. Imported from aragem model, gpr from Uniprot
- Adenosine 5-triphosphate + H+, proton + D-Fructose 6-phosphate → Adenosine 5-diphosphate + Fructose 1,6-bisphosphate in the chloroplast. ATP:D-fructose-6-phosphate 1-phosphotransferase (EC 2.7.1.11), encoded by ATAre_6_2G22060 or ATAre_6_5G59660.
- Adenosine 5-triphosphate + 3-Phosphoglycerate ⇌ Adenosine 5-diphosphate + 3-Phospho-D-glyceroyl phosphate in the chloroplast. ATP:3-phospho-D-glycerate 1-phosphotransferase (EC 2.7.2.3), encoded by ATAre_6_1G50190 or ATAre_6_3G21560.
- Adenosine 5-diphosphate + Phosphoenolpyruvate + H+, proton → Adenosine 5-triphosphate + Pyruvate in the chloroplast. Pyr kinase (EC 2.7.1.40), encoded by (ATAre_6_1G38800 and ATAre_6_3G32050) or (ATAre_6_3G32050 and ATAre_6_5G51160).
- NAD+ + Orthophosphate + Glyceraldehyde 3-phosphate ⇌ NADH + H+, proton + 3-Phospho-D-glyceroyl phosphate in the chloroplast. D-glyceraldehyde-3-phosphate:NAD+ oxidoreductase (phosphorylating) (EC 1.2.1.12, 1.2.1.59), encoded by ATAre_6_1G24990 or ATAre_6_1G70960.
- Fructose 1,6-bisphosphate ⇌ 4 H+, proton + glycerone phosphate + Glyceraldehyde 3-phosphate in the chloroplast. D-fructose-1,6-bisphosphate D-glyceraldehyde-3-phosphate-lyase (glycerone-phosphate-forming) (EC 4.1.2.13), encoded by ATAre_6_2G10120 or ATAre_6_2G21130 or ATAre_6_4G46010.
- Glyceraldehyde 3-phosphate ⇌ glycerone phosphate in the chloroplast. D-glyceraldehyde-3-phosphate aldose-ketose-isomerase (EC 5.3.1.1), encoded by ATAre_6_2G20960.
- 2-Phosphoglycerate ⇌ 3-Phosphoglycerate in the chloroplast. D-phosphoglycerate 2,3-phosphomutase (EC 5.4.2.11, 5.4.2.12), encoded by ATAre_6_1G30420 or ATAre_6_1G69540.

Subsystem: MetaCyc:glycolysis IV